One subsystem of Roseibacterium-elongatum (paromita98/RECONSTRUCTION-OF-GENOME-SCALE-METABOLIC-MODEL), a genome-scale metabolic model of Roseicyclus elongatus: 4 reactions and 1 gene.

- 2 S-Adenosyl-L-methionine + UroporphyrinogenIII ⇌ H+ + 2 S-Adenosyl-homocysteine + Precorrin 2 in the cytosol. S-Adenosyl-L-methionine:uroporphyrin-III C-methyltransferase (EC 2.1.1.107), encoded by NZ_CP004372_1_2436718_2435381.
- S-Adenosyl-L-methionine + UroporphyrinogenIII ⇌ H+ + S-Adenosyl-homocysteine + Precorrin 1 in the cytosol. S-adenosyl-L-methionine:uroporphyrinogen-III C-methyltransferase (EC 2.1.1.107), encoded by NZ_CP004372_1_2436718_2435381.
- S-Adenosyl-L-methionine + Precorrin 1 ⇌ S-Adenosyl-homocysteine + Precorrin 2 in the cytosol. S-adenosyl-L-methionine:precorrin-1 C-methyltransferase (EC 2.1.1.107), encoded by NZ_CP004372_1_2436718_2435381.
- NAD + Precorrin 2 → 2 H+ + NADH + Sirohydrochlorin in the cytosol. S-Adenosyl-L-methionine:uroporphyrin-III C-methyltransferase (EC 1.3.1.76), encoded by NZ_CP004372_1_2436718_2435381.

Subsystem: factor 430 biosynthesis